De Novo Triacylglycerol Biosynthesis TG(21:0/i-20:0/18:0) (SMP0035902, PW036804)

Organism: Homo sapiens
Category: Metabolic

Summary:
A triglyceride (TG, triacylglycerol, TAG, or triacylglyceride) is an ester derived from glycerol and three fatty acids. Triglycerides are the main constituents of body fat in humans and other animals, as well as vegetable fat. They are also present in the blood to enable the bidirectional transference of adipose fat and blood glucose from the liver, and are a major component of human skin oils. (Wikipedia) De novo biosynthesis of triglycerides is also known as the phosphatidic acid pathway, and it is mainly associated with the liver and adipose tissue. All membrane-localized enzymes are coloured dark green in the image. First, dihydroxyacetone phosphate (or glycerone phosphate) from glycolysis is used by the cytosolic enzyme glycerol-3-phosphate dehydrogenase [NAD(+)] to synthesize sn-glycerol 3-phosphate. Second, the mitochondrial outer membrane enzyme glycerol-3-phosphate acyltransferase esterifies an acyl-group to the sn-1 position of sn-glycerol 3-phosphate to form 1-acyl-sn-glycerol 3-phosphate (lysophosphatidic acid or LPA). The next three steps are localized to the endoplasmic reticulum membrane. The enzyme 1-acyl-sn-glycerol-3-phosphate acyltransferase converts LPA into phosphatidic acid (1,2-diacyl-sn-glycerol 3-phosphate) by esterifying an acyl-group to the sn-2 position of the glycerol backbone. Next, magnesium-dependent phosphatidate phosphatase catalyzes the conversion of phosphatidic acid into diacylglycerol. Last, the enzyme diacylglycerol O-acyltransferase synthesizes triacylglycerol from diacylglycerol and a fatty acyl-CoA.

Reactions and transport:
1. NADH + Dihydroxyacetone phosphate + Hydrogen Ion => NAD + Glycerol 3-phosphate; enzyme: Glycerol-3-phosphate dehydrogenase [NAD(+)], cytoplasmic (GPD1)
2. Heneicosanoyl-CoA + Glycerol 3-phosphate => Coenzyme A + LPA(21:0/0:0); enzyme: Glycerol-3-phosphate acyltransferase 1, mitochondrial (GPAM)
3. LPA(21:0/0:0) + Isoeicosanoyl-CoA => Coenzyme A + PA(21:0/i-20:0); enzyme: 1-acyl-sn-glycerol-3-phosphate acyltransferase alpha (AGPAT1)
4. Water + PA(21:0/i-20:0) => DG(21:0/i-20:0/0:0) + Phosphate; enzyme: Phosphatidate phosphatase LPIN1 (LPIN1)
5. Stearoyl-CoA + DG(21:0/i-20:0/0:0) => Coenzyme A + TG(21:0/i-20:0/18:0); enzyme: Diacylglycerol O-acyltransferase 1 (DGAT1)

Linked pathways:
Glycolysis via Dihydroxyacetone phosphate

Proteins:
Glycerol-3-phosphate acyltransferase 1, mitochondrial (GPAM, Q9HCL2); Glycerol-3-phosphate dehydrogenase [NAD(+)], cytoplasmic (GPD1, P21695); 1-acyl-sn-glycerol-3-phosphate acyltransferase alpha (AGPAT1, Q99943); Diacylglycerol O-acyltransferase 1 (DGAT1, O75907); Phosphatidate phosphatase LPIN1 (LPIN1, Q14693)

Metabolites:
Coenzyme A; DG(21:0/i-20:0/0:0); Dihydroxyacetone phosphate; Glycerol 3-phosphate; Heneicosanoyl-CoA; Hydrogen Ion; Isoeicosanoyl-CoA; LPA(21:0/0:0); NAD; NADH; PA(21:0/i-20:0); Phosphate; Stearoyl-CoA; TG(21:0/i-20:0/18:0); Water

References:
PMID 18238778, PMID 21873652, PMID 16214399, PMID 8944226, PMID 24549054, PMID 7772607, PMID 14702039, PMID 17974005